Lactobacillus aviarius strain UMNLAv4 (Tjmoutinho/Lactobacillus): Anthocyanin biosynthesis
Organism: Ligilactobacillus aviarius
6 reactions and 1 gene.
The model file names no subsystems; reactions are grouped by the subsystem or pathway that their identifiers have in BiGG, VMH, KEGG or MetaCyc, so a group may be only a fragment of its pathway.

reaction | equation | compartment | EC | gene rule | PMID
rxn07670_c: hydroxycinnamoyl-CoA:anthocyanidin 3,5-diglucoside 5-O-glucoside-6'''-O-hydroxycinnamoyltransferase | 4-Coumaroyl-CoA + Pelargonin <=> CoA + Pelargonidin 3-O-beta-D-glucoside 5-O-(6-coumaroyl-beta-D-glucoside) | cytosol | 2.3.1.153 | 1606__SBML_DOT7SBML_DOT__peg_._77 | -
rxn07721_c: hydroxycinnamoyl-CoA:anthocyanidin 3,5-diglucoside 5-O-glucoside-6'''-O-hydroxycinnamoyltransferase | Caffeoyl-CoA + Cyanin <=> CoA + Cyanidin 3-glucoside 5-caffeoylglucoside | cytosol | 2.3.1.153 | 1606__SBML_DOT7SBML_DOT__peg_._77 | -
rxn07734_c: hydroxycinnamoyl-CoA:anthocyanidin 3,5-diglucoside 5-O-glucoside-6'''-O-hydroxycinnamoyltransferase | Caffeoyl-CoA + Delphin <=> CoA + Delphinidin 3-glucoside 5-caffoyl-glucoside | cytosol | 2.3.1.153 | 1606__SBML_DOT7SBML_DOT__peg_._77 | -
rxn07673_c: hydroxycinnamoyl-CoA:anthocyanidin 3,5-diglucoside 5-O-glucoside-6'''-O-hydroxycinnamoyltransferase | 4-Coumaroyl-CoA + Delphin <=> CoA + Delphinidin 3-O-beta-D-glucoside 5-O-(6-coumaroyl-beta-D-glucoside) | cytosol | 2.3.1.153 | 1606__SBML_DOT7SBML_DOT__peg_._77 | -
rxn07720_c: hydroxycinnamoyl-CoA:anthocyanidin 3,5-diglucoside 5-O-glucoside-6'''-O-hydroxycinnamoyltransferase | Caffeoyl-CoA + Pelargonin <=> CoA + Pelargonidin 3-glucoside 5-caffeoylglucoside | cytosol | 2.3.1.153 | 1606__SBML_DOT7SBML_DOT__peg_._77 | -
rxn07672_c: hydroxycinnamoyl-CoA:anthocyanidin 3,5-diglucoside 5-O-glucoside-6'''-O-hydroxycinnamoyltransferase | 4-Coumaroyl-CoA + Cyanin <=> CoA + Cyanidin 3-O-beta-D-glucoside 5-O-(6-coumaroyl-beta-D-glucoside) | cytosol | 2.3.1.153 | 1606__SBML_DOT7SBML_DOT__peg_._77 | -